Purine metabolism - Helicobacter pylori Aklavik86
KEGG pathway hpyk00230
Organism: Helicobacter pylori Aklavik86 (Prokaryotes > Bacteria > Campylobacterota > Helicobacter)
Derived from the reference map by orthology, which does not show that the pathway is active here.
Class: Metabolism > Nucleotide metabolism

Guanine ribonucleotide biosynthesis, IMP => GDP,GTP (module M00050, complete in this genome)
(1) IMP => Xanthosine 5'-phosphate. IMP + NAD+ + H2O <=> Xanthosine 5'-phosphate + NADH + H+ (R01130, EC 1.1.1.205). Catalysed by IMP dehydrogenase: HPAKL86_02900.
(2) Xanthosine 5'-phosphate => GMP. ATP + Xanthosine 5'-phosphate + Ammonia <=> AMP + Diphosphate + GMP (R01230, EC 6.3.5.2). Catalysed by GMP synthase (glutamine-hydrolysing): guaA (HPAKL86_05580). Alternatively: ATP + Xanthosine 5'-phosphate + L-Glutamine + H2O <=> AMP + Diphosphate + GMP + L-Glutamate (R01231, EC 6.3.5.2). Catalysed by GMP synthase (glutamine-hydrolysing): guaA.
(3) GMP <=> GDP. ATP + GMP <=> ADP + GDP (R00332, EC 2.7.4.8). Catalysed by guanylate kinase: gmk (HPAKL86_03465).
(4) GDP <=> GTP. ATP + GDP <=> ADP + GTP (R00330, EC 2.7.4.6). Catalysed by nucleoside-diphosphate kinase: ndk (HPAKL86_05985).

Adenine ribonucleotide biosynthesis, IMP => ADP,ATP (module M00049, complete in this genome)
(1) IMP => N6-(1,2-Dicarboxyethyl)-AMP. GTP + IMP + L-Aspartate <=> GDP + Orthophosphate + N6-(1,2-Dicarboxyethyl)-AMP (R01135, EC 6.3.4.4). Catalysed by adenylosuccinate synthase: HPAKL86_02245.
(2) N6-(1,2-Dicarboxyethyl)-AMP => AMP. N6-(1,2-Dicarboxyethyl)-AMP <=> Fumarate + AMP (R01083, EC 4.3.2.2). Catalysed by adenylosuccinate lyase: HPAKL86_05780.
(3) AMP <=> ADP. ATP + AMP <=> 2 ADP (R00127, EC 2.7.4.3). Catalysed by adenylate kinase: adk (HPAKL86_04195).
(4) ADP <=> ATP. ATP + NDP <=> ADP + Nucleoside triphosphate (R00331, EC 2.7.4.6). Catalysed by nucleoside-diphosphate kinase: ndk.

Deoxyribonucleotide biosynthesis, ADP/GDP/CDP/UDP => dATP/dGTP/dCTP/dUTP (module M00053, complete in this genome)
(1) ADP => dADP. dADP + Thioredoxin disulfide + H2O <=> Thioredoxin + ADP (R02017, EC 1.17.4.1). Catalysed by ribonucleoside-diphosphate reductase alpha chain: HPAKL86_04345; ribonucleoside-diphosphate reductase beta chain: nrdF (HPAKL86_05800).
(2) dADP <=> dATP. ATP + dADP <=> ADP + dATP (R01137, EC 2.7.4.6). Catalysed by nucleoside-diphosphate kinase: ndk.
(3) New starting compound: GDP => dGDP. dGDP + Thioredoxin disulfide + H2O <=> GDP + Thioredoxin (R02019, EC 1.17.4.1). Catalysed by ribonucleoside-diphosphate reductase alpha chain: HPAKL86_04345; ribonucleoside-diphosphate reductase beta chain: nrdF.
(4) dGDP <=> dGTP. ATP + dGDP <=> ADP + dGTP (R01857, EC 2.7.4.6). Catalysed by nucleoside-diphosphate kinase: ndk.
(5) New starting compound: CDP => dCDP. dCDP + Thioredoxin disulfide + H2O <=> Thioredoxin + CDP (R02024, EC 1.17.4.1). Catalysed by ribonucleoside-diphosphate reductase alpha chain: HPAKL86_04345; ribonucleoside-diphosphate reductase beta chain: nrdF.
(6) dCDP => dCTP. ATP + dCDP <=> ADP + dCTP (R02326, EC 2.7.4.6). Catalysed by nucleoside-diphosphate kinase: ndk.
(7) New starting compound: UDP => dUDP. dUDP + Thioredoxin disulfide + H2O <=> Thioredoxin + UDP (R02018, EC 1.17.4.1). Catalysed by ribonucleoside-diphosphate reductase alpha chain: HPAKL86_04345; ribonucleoside-diphosphate reductase beta chain: nrdF.
(8) dUDP => dUTP. ATP + dUDP <=> ADP + dUTP (R02331, EC 2.7.4.6). Catalysed by nucleoside-diphosphate kinase: ndk.

Guanine ribonucleotide degradation, GMP => Urate (module M00959, partly present)
(1) GMP => Guanosine. GMP + H2O <=> Guanosine + Orthophosphate (R01227, EC 3.1.3.5). Catalysed by 5'/3'-nucleotidase: surE (HPAKL86_03395).
(2) Guanosine <=> Guanine. Guanosine + Orthophosphate <=> Guanine + alpha-D-Ribose 1-phosphate (R02147, EC 2.4.2.1). Catalysed by purine-nucleoside phosphorylase: HPAKL86_05905.
(3) Guanine => Xanthine. Reaction R01676. No gene is listed for this step.
(4) Xanthine => Urate. Reaction R02103 or R02107. No gene is listed for this step.

Further reactions
5-Phosphoribosylamine => 5'-Phosphoribosylglycinamide. ATP + 5-Phosphoribosylamine + Glycine <=> ADP + Orthophosphate + 5'-Phosphoribosylglycinamide (R04144, EC 6.3.4.13). Catalysed by phosphoribosylamine---glycine ligase: HPAKL86_01280.
1-(5'-Phosphoribosyl)-5-amino-4-(N-succinocarboxamide)-imidazole <=> 1-(5'-Phosphoribosyl)-5-amino-4-imidazolecarboxamide. 1-(5'-Phosphoribosyl)-5-amino-4-(N-succinocarboxamide)-imidazole <=> Fumarate + 1-(5'-Phosphoribosyl)-5-amino-4-imidazolecarboxamide (R04559, EC 4.3.2.2). Catalysed by adenylosuccinate lyase: HPAKL86_05780.
IMP => Inosine. IMP + H2O <=> Inosine + Orthophosphate (R01126, EC 3.1.3.5). Catalysed by 5'/3'-nucleotidase: surE.
AMP => Adenosine. AMP + H2O <=> Adenosine + Orthophosphate (R00183, EC 3.1.3.5). Catalysed by 5'/3'-nucleotidase: surE.
Inosine <=> Hypoxanthine. Inosine + Orthophosphate <=> Hypoxanthine + alpha-D-Ribose 1-phosphate (R01863, EC 2.4.2.1). Catalysed by purine-nucleoside phosphorylase: HPAKL86_05905.
D-Ribose 5-phosphate => 5-Phospho-alpha-D-ribose 1-diphosphate. ATP + D-Ribose 5-phosphate <=> AMP + 5-Phospho-alpha-D-ribose 1-diphosphate (R01049, EC 2.7.6.1). Catalysed by ribose-phosphate pyrophosphokinase: HPAKL86_04925.
1-(5'-Phosphoribosyl)-5-amino-4-imidazolecarboxamide <=> 5-Amino-4-imidazolecarboxyamide. 1-(5'-Phosphoribosyl)-5-amino-4-imidazolecarboxamide + Diphosphate <=> 5-Amino-4-imidazolecarboxyamide + 5-Phospho-alpha-D-ribose 1-diphosphate (R04378, EC 2.4.2.7). Catalysed by adenine phosphoribosyltransferase: HPAKL86_01920.
Adenine <=> Deoxyadenosine. Deoxyadenosine + Orthophosphate <=> Adenine + 2-Deoxy-D-ribose 1-phosphate (R02557, EC 2.4.2.1). Catalysed by purine-nucleoside phosphorylase: HPAKL86_05905.
dAMP <=> dADP. ATP + dAMP <=> ADP + dADP (R01547, EC 2.7.4.3). Catalysed by adenylate kinase: adk.
dAMP <=> Deoxyadenosine. dAMP + H2O <=> Deoxyadenosine + Orthophosphate (R02088, EC 3.1.3.5). Catalysed by 5'/3'-nucleotidase: surE.
Deoxyinosine <=> Hypoxanthine. Deoxyinosine + Orthophosphate <=> Hypoxanthine + 2-Deoxy-D-ribose 1-phosphate (R02748, EC 2.4.2.1). Catalysed by purine-nucleoside phosphorylase: HPAKL86_05905.
AMP <=> Adenine. AMP + Diphosphate <=> Adenine + 5-Phospho-alpha-D-ribose 1-diphosphate (R00190, EC 2.4.2.7). Catalysed by adenine phosphoribosyltransferase: HPAKL86_01920.
Adenosine <=> Adenine. Adenosine + Orthophosphate <=> Adenine + alpha-D-Ribose 1-phosphate (R01561, EC 2.4.2.1). Catalysed by purine-nucleoside phosphorylase: HPAKL86_05905.
Xanthine => Xanthosine 5'-phosphate. Xanthosine 5'-phosphate + Diphosphate <=> Xanthine + 5-Phospho-alpha-D-ribose 1-diphosphate (R02142, EC 2.4.2.22). Catalysed by xanthine phosphoribosyltransferase: HPAKL86_04885.
Xanthosine 5'-phosphate => Xanthosine. Xanthosine 5'-phosphate + H2O <=> Xanthosine + Orthophosphate (R02719, EC 3.1.3.5). Catalysed by 5'/3'-nucleotidase: surE.
Xanthosine <=> Xanthine. Xanthosine + Orthophosphate <=> Xanthine + alpha-D-Ribose 1-phosphate (R02297, EC 2.4.2.1). Catalysed by purine-nucleoside phosphorylase: HPAKL86_05905.
Urea => HCO3- + Ammonia. Urea + 2 H2O <=> HCO3- + 2 Ammonia (R13420, EC 3.5.1.5). Catalysed by urease subunit alpha: ureB (HPAKL86_01540), ureB (HPAKL86_05685); urease subunit gamma/beta: HPAKL86_01545, HPAKL86_05680.
ADP => P1,P4-Bis(5'-adenosyl)tetraphosphate. ADP + ATP <=> Orthophosphate + P1,P4-Bis(5'-adenosyl)tetraphosphate (R00126, EC 2.7.7.53). Catalysed by ATP adenylyltransferase: HPAKL86_04915.
3',5'-Cyclic AMP => AMP. 3',5'-Cyclic AMP + H2O <=> AMP (R00191, EC 3.1.4.17). Catalysed by 3',5'-cyclic-nucleotide phosphodiesterase: HPAKL86_03100.
GMP => IMP. IMP + Ammonia + NADP+ <=> GMP + NADPH + H+ (R01134, EC 1.7.1.7). Catalysed by GMP reductase: HPAKL86_02775.
Guanine => GMP. GMP + Diphosphate <=> Guanine + 5-Phospho-alpha-D-ribose 1-diphosphate (R01229, EC 2.4.2.22). Catalysed by xanthine phosphoribosyltransferase: HPAKL86_04885.
dGMP <=> Deoxyguanosine. dGMP + H2O <=> Deoxyguanosine + Orthophosphate (R01968, EC 3.1.3.5). Catalysed by 5'/3'-nucleotidase: surE.
dGMP <=> dGDP. ATP + dGMP <=> ADP + dGDP (R02090, EC 2.7.4.8). Catalysed by guanylate kinase: gmk.
N6-Succino-2-amino-2'-deoxyadenylate => dZMP. N6-Succino-2-amino-2'-deoxyadenylate <=> dZMP + Fumarate (R12851, EC 4.3.2.2). Catalysed by adenylosuccinate lyase: HPAKL86_05780.
dZMP => dZDP. dZMP + ATP <=> dZDP + ADP (R12852, EC 2.7.4.8). Catalysed by guanylate kinase: gmk.
dZDP => dZTP. dZDP + ATP <=> dZTP + ADP (R12853, EC 2.7.4.6). Catalysed by nucleoside-diphosphate kinase: ndk.
Deoxyguanosine <=> Guanine. Deoxyguanosine + Orthophosphate <=> Guanine + 2-Deoxy-D-ribose 1-phosphate (R01969, EC 2.4.2.1). Catalysed by purine-nucleoside phosphorylase: HPAKL86_05905.
GTP => Guanosine 3'-diphosphate 5'-triphosphate. ATP + GTP <=> AMP + Guanosine 3'-diphosphate 5'-triphosphate (R00429, EC 2.7.6.5). Catalysed by GTP diphosphokinase / guanosine-3',5'-bis(diphosphate) 3'-diphosphatase: HPAKL86_05105.
Guanosine 3'-diphosphate 5'-triphosphate <=> Guanosine 3',5'-bis(diphosphate). Guanosine 3'-diphosphate 5'-triphosphate + H2O <=> Guanosine 3',5'-bis(diphosphate) + Orthophosphate (R03409, EC 3.6.1.11, 3.6.1.40). Catalysed by exopolyphosphatase / guanosine-5'-triphosphate,3'-diphosphate pyrophosphatase: HPAKL86_02620.
Guanosine 3',5'-bis(diphosphate) <=> GDP. Guanosine 3',5'-bis(diphosphate) + H2O <=> GDP + Diphosphate (R00336, EC 3.1.7.2). Catalysed by GTP diphosphokinase / guanosine-3',5'-bis(diphosphate) 3'-diphosphatase: HPAKL86_05105.
3',5'-Cyclic GMP => GMP. 3',5'-Cyclic GMP + H2O <=> GMP (R01234, EC 3.1.4.17). Catalysed by 3',5'-cyclic-nucleotide phosphodiesterase: HPAKL86_03100.
IDP <=> ITP. ATP + IDP <=> ADP + ITP (R00722, EC 2.7.4.6). Catalysed by nucleoside-diphosphate kinase: ndk.
alpha-D-Ribose 1-phosphate <=> D-Ribose 5-phosphate (R01057, EC 5.4.2.2, 5.4.2.7). Catalysed by phosphopentomutase: HPAKL86_05910; phosphomannomutase / phosphoglucomutase: HPAKL86_06770.
dIDP <=> dITP. ATP + dIDP <=> ADP + dITP (R03530, EC 2.7.4.6). Catalysed by nucleoside-diphosphate kinase: ndk.
2',3'-Cyclic AMP => 3'-AMP. 2',3'-Cyclic AMP + H2O <=> 3'-AMP (R03537, EC 3.1.4.16). Catalysed by 2',3'-cyclic-nucleotide 2'-phosphodiesterase / 3'-nucleotidase: HPAKL86_01815.
3'-AMP => Adenosine. 3'-AMP + H2O <=> Adenosine + Orthophosphate (R01562, EC 3.1.3.6). Catalysed by 2',3'-cyclic-nucleotide 2'-phosphodiesterase / 3'-nucleotidase: HPAKL86_01815; 5'/3'-nucleotidase: surE.
2',3'-Cyclic GMP => Guanosine 3'-phosphate. 2',3'-Cyclic GMP + H2O <=> Guanosine 3'-phosphate (R05135, EC 3.1.4.16). Catalysed by 2',3'-cyclic-nucleotide 2'-phosphodiesterase / 3'-nucleotidase: HPAKL86_01815.
Guanosine 3'-phosphate => Guanosine. Guanosine 3'-phosphate + H2O <=> Guanosine + Orthophosphate (R02148, EC 3.1.3.6). Catalysed by 2',3'-cyclic-nucleotide 2'-phosphodiesterase / 3'-nucleotidase: HPAKL86_01815; 5'/3'-nucleotidase: surE.
Adenylyl sulfate => P1,P4-Bis(5'-adenosyl)tetraphosphate. Adenylyl sulfate + ATP <=> Sulfate + P1,P4-Bis(5'-adenosyl)tetraphosphate (R01618, EC 2.7.7.53). Catalysed by ATP adenylyltransferase: HPAKL86_04915.

Modules complete in this genome
Adenine ribonucleotide biosynthesis, IMP => ADP,ATP (M00049)
Guanine ribonucleotide biosynthesis, IMP => GDP,GTP (M00050)
Deoxyribonucleotide biosynthesis, ADP/GDP/CDP/UDP => dATP/dGTP/dCTP/dUTP (M00053)
PRPP biosynthesis, ribose-5P => PRPP (M00005)
